Chlorocyclohexane and chlorobenzene degradation - Kosakonia sp. CCTCC M2018092
KEGG pathway kot00361
Organism: Kosakonia sp. CCTCC M2018092 (Prokaryotes > Bacteria > Enterobacteria > Kosakonia)
Genes are placed on KEGG's reference pathway by orthology. The organism may not use every step.
Class: Metabolism > Xenobiotics biodegradation and metabolism

Reactions:
- 2,5-Dichloro-carboxymethylenebut-2-en-4-olide => 2,5-Dichloro-4-oxohex-2-enedioate. 2,5-Dichloro-carboxymethylenebut-2-en-4-olide + H2O <=> 2,5-Dichloro-4-oxohex-2-enedioate (R06835, EC 3.1.1.45). Catalysed by carboxymethylenebutenolidase: EH164_21335.
- cis-2-Chloro-4-carboxymethylenebut-2-en-1,4-olide => 2-Chloromaleylacetate. cis-2-Chloro-4-carboxymethylenebut-2-en-1,4-olide + H2O <=> 2-Chloromaleylacetate (R05511, EC 3.1.1.45). Catalysed by carboxymethylenebutenolidase: EH164_21335.
- trans-4-Carboxymethylenebut-2-en-4-olide => 2-Maleylacetate. trans-4-Carboxymethylenebut-2-en-4-olide + H2O <=> 2-Maleylacetate (R06838, EC 3.1.1.45). Catalysed by carboxymethylenebutenolidase: EH164_21335.
- cis-4-Carboxymethylenebut-2-en-4-olide => 2-Maleylacetate. cis-4-Carboxymethylenebut-2-en-4-olide + H2O <=> 2-Maleylacetate (R03893, EC 3.1.1.45). Catalysed by carboxymethylenebutenolidase: EH164_21335.
- Protoanemonin => cis-Acetylacrylate. Protoanemonin + H2O <=> cis-Acetylacrylate (R05510, EC 3.1.1.45). Catalysed by carboxymethylenebutenolidase: EH164_21335.
- 2,3,5-Trichlorodienelactone => 2,3,5-Trichloromaleylacetate. 2,3,5-Trichlorodienelactone + H2O <=> 2,3,5-Trichloromaleylacetate (R09136, EC 3.1.1.45). Catalysed by carboxymethylenebutenolidase: EH164_21335.
